One subsystem of halo_keggmodel_1 (Halo-GEM), a genome-scale metabolic model of an organism that the file does not name: 17 reactions and 18 genes.

1. Acetyl-CoA:acetyl-CoA C-acetyltransferase, EC 2.3.1.9
   2 Acetyl-CoA ⇌ CoA + Acetoacetyl-CoA  (system)
   Genes: g2299 or g3280 or g3298 or g2206
   Note: Included by getKEGGModelFromOrganism (using HMMs)

2. CTP: 2-C-Methyl-D-erythritol 4-phosphate cytidylyltransferase, EC 2.7.7.60
   CTP + 2-C-Methyl-D-erythritol 4-phosphate ⇌ Diphosphate + 4-(Cytidine 5'-diphospho)-2-C-methyl-D-erythritol  (system)
   Genes: g1003 or g1002
   Note: Included by getKEGGModelFromOrganism (using HMMs)

3. ATP:4-(Cytidine 5'-diphospho)-2-C-methyl-D-erythritol 2-phosphotransferase, EC 2.7.1.148
   ATP + 4-(Cytidine 5'-diphospho)-2-C-methyl-D-erythritol ⇌ ADP + 2-Phospho-4-(cytidine 5'-diphospho)-2-C-methyl-D-erythritol  (system)
   Genes: g3160
   Note: Included by getKEGGModelFromOrganism (using HMMs)

4. 2-Phospho-4-(cytidine 5'-diphospho)-2-C-methyl-D-erythritol CMP-lyase (cyclizing), EC 4.6.1.12
   2-Phospho-4-(cytidine 5'-diphospho)-2-C-methyl-D-erythritol ⇌ CMP + 2-C-Methyl-D-erythritol 2,4-cyclodiphosphate  (system)
   Genes: g1002
   Note: Included by getKEGGModelFromOrganism (using HMMs)

5. (E)-4-hydroxy-3-methylbut-2-en-1-yl-diphosphate:oxidized ferredoxin oxidoreductase (hydrating), EC 1.17.7.1
   2 Reduced ferredoxin + 2-C-Methyl-D-erythritol 2,4-cyclodiphosphate ⇌ H2O + 2 Oxidized ferredoxin + 1-Hydroxy-2-methyl-2-butenyl 4-diphosphate  (system)
   Genes: g2607
   Note: Included by getKEGGModelFromOrganism (using HMMs)

6. isopentenyl-diphosphate:ferredoxin oxidoreductase, EC 1.17.7.4
   2 H+ + 2 Reduced ferredoxin + 1-Hydroxy-2-methyl-2-butenyl 4-diphosphate ⇌ H2O + Isopentenyl diphosphate + 2 Oxidized ferredoxin  (system)
   Genes: g1335
   Note: Included by getKEGGModelFromOrganism (using HMMs)

7. Dimethylallyl-diphosphate:isopentenyl-diphosphate dimethylallyltranstransferase, EC 2.5.1.1
   Isopentenyl diphosphate + Dimethylallyl diphosphate ⇌ Diphosphate + Geranyl diphosphate  (system)
   Genes: g1735
   Note: Included by getKEGGModelFromOrganism (using HMMs)

8. Geranyl-diphosphate:isopentenyl-diphosphate geranyltrans-transferase, EC 2.5.1.10
   Isopentenyl diphosphate + Geranyl diphosphate ⇌ Diphosphate + trans,trans-Farnesyl diphosphate  (system)
   Genes: g1735
   Note: Included by getKEGGModelFromOrganism (using HMMs)

9. trans,trans-Farnesyl-diphosphate:isopentenyl-diphosphate farnesyltranstransferase, EC 2.5.1.29
   Isopentenyl diphosphate + trans,trans-Farnesyl diphosphate ⇌ Diphosphate + Geranylgeranyl diphosphate  (system)
   Genes: g1735
   Note: Included by getKEGGModelFromOrganism (using HMMs)

10. (2E,6E)-farnesyl-diphosphate:isopentenyl-diphosphate cistransferase (adding 8 isopentenyl units), EC 2.5.1.31
   8 Isopentenyl diphosphate + trans,trans-Farnesyl diphosphate ⇌ 8 Diphosphate + di-trans,poly-cis-Undecaprenyl diphosphate  (system)
   Genes: g2463
   Note: Included by getKEGGModelFromOrganism (using HMMs)

11. (2E,6E)-farnesyl-diphosphate:isopentenyl-diphosphate farnesyltranstransferase (adding 5 isopentenyl units), EC 2.5.1.90
   5 Isopentenyl diphosphate + trans,trans-Farnesyl diphosphate ⇌ 5 Diphosphate + all-trans-Octaprenyl diphosphate  (system)
   Genes: g2227
   Note: Included by getKEGGModelFromOrganism (using HMMs)

12. dimethylallyl diphosphate:ferredoxin oxidoreductase, EC 1.17.7.4
   H2O + 2 Oxidized ferredoxin + Dimethylallyl diphosphate ⇌ 2 H+ + 2 Reduced ferredoxin + 1-Hydroxy-2-methyl-2-butenyl 4-diphosphate  (system)
   Genes: g1335
   Note: Included by getKEGGModelFromOrganism (using HMMs)

13. (E)-4-hydroxy-3-methylbut-2-en-1-yl-diphosphate:oxidized flavodoxin oxidoreductase, EC 1.17.7.3
   H2O + Oxidized flavodoxin + 1-Hydroxy-2-methyl-2-butenyl 4-diphosphate ⇌ Reduced flavodoxin + 2-C-Methyl-D-erythritol 2,4-cyclodiphosphate  (system)
   Genes: g2607
   Note: Included by getKEGGModelFromOrganism (using HMMs)

14. 1-Deoxy-D-xylulose-5-phosphate pyruvate-lyase (carboxylating), EC 2.2.1.7
   Pyruvate + D-Glyceraldehyde 3-phosphate ⇌ CO2 + 1-Deoxy-D-xylulose 5-phosphate  (system)
   Genes: g1736
   Note: Included by getKEGGModelFromOrganism (using HMMs)

15. 1-Deoxy-D-xylulose-5-phosphate isomeroreductase, EC 1.1.1.267
   NADP+ + 2-C-Methyl-D-erythritol 4-phosphate ⇌ NADPH + H+ + 1-Deoxy-D-xylulose 5-phosphate  (system)
   Genes: g2465
   Note: Included by getKEGGModelFromOrganism (using HMMs)

16. CAAX protease, EC 3.4.22.-, 3.4.24.84
   H2O + S-Farnesyl protein ⇌ Peptide + Protein C-terminal S-farnesyl-L-cysteine  (system)
   Genes: g3100 or g1571 or g0200
   Note: Included by getKEGGModelFromOrganism (using HMMs)

17. (2E,6E)-farnesol:NAD+ 1-oxidoreductase, EC 1.1.1.354
   NAD+ + (2E,6E)-Farnesol ⇌ NADH + H+ + 2-trans,6-trans-Farnesal  (system)
   Genes: g0846
   Note: Included by getKEGGModelFromOrganism (using HMMs)

Genes: g2299, g3280, g3298, g2206, g1735, g1003, g1002, g3160, g1736, g2465, g1335, g2463, g2607, g2227, g3100, g1571, g0200, g0846

Subsystem: Terpenoid backbone biosynthesis